210007.7 (emmamglass/PATHGENN): Methane metabolism
Organism: Streptococcus mutans UA159
6 reactions and 6 genes.
The model file names no subsystems; reactions are grouped by the subsystem or pathway that their identifiers have in BiGG, VMH, KEGG or MetaCyc, so a group may be only a fragment of its pathway.
Identifiers like smu:SMU_119 are KEGG genes, often of other species, which seem to stand in for this genome's matching genes.

reaction | equation | compartment | EC | gene rule | PMID
rxn38970_c: RXN-2962 | S-(Hydroxymethyl)glutathione + NAD <=> S-Formylglutathione + NADH + H+ | cytosol | 1.-.-.-, 1.1.1.284 | smu:SMU_119 | -
rxn38706_c: S-FORMYLGLUTATHIONE-HYDROLASE-RXN | H2O + S-Formylglutathione <=> GSH + Formate + H+ | cytosol | 3.1.2.12 | smu:SMU_118c | -
rxn31335_c: Fructose-Bisphosphate Aldolase, Putative | Glycerone-phosphate + Glyceraldehyde3-phosphate <=> D-fructose-1,6-bisphosphate | cytosol | 4.1.2.13 | smu:SMU_99 | -
rxn34257_c: Phosphofructokinase | ATP + D-fructose-6-phosphate <=> ADP + H+ + D-fructose-1,6-bisphosphate | cytosol | 2.7.1.11 | smu:SMU_1191 | -
rxn16235_c: (2S)-Lactyl-2-Diphospho-5'-Guanosine:7,8-Didemethyl-8-Hydroxy-5-Deazariboflavin Lactylphosphotransferase | 7,8-didemethyl-8-hydroxy-5-deazariboflavin + lactyl-(2)-diphospho-(5')-guanosine => 10-[(2S,3S,4R)-5-{[(1S)-1-carboxylatoethyl phosphonato]oxy}-2,3,4-trihydroxypentyl]-8-hydroxy- 2,4-dioxo-2H,3H,4H,10H-pyrimido[4,5-b]quinolin-3-ide + H+ + GMP | cytosol | 2.7.8.28 | msi:Msm_0974 | -
rxn15964_c: 5,10-methylenetetrahydromethanopterin:glycine hydroxymethyltransferase | H4MPT + L-Serine <=> 5,10-Methylenetetrahydromethanopterin + H2O + Glycine | cytosol | 2.1.2.-, 2.1.2.1 | smu:SMU_1082 | -

Genes: smu:SMU_119, smu:SMU_99, smu:SMU_1191, msi:Msm_0974, smu:SMU_1082, smu:SMU_118c